One subsystem of Path2Models BMID000000140486, a genome-scale metabolic model of Legionella pneumophila (strain Lens): 2 reactions and 1 gene.
The model assigns no subsystems; reactions are grouped by the KEGG pathway of their KEGG reaction, so a group may be only a fragment of its pathway. Arrows are two-way because the pipeline did not curate directions.

1. Glycocholate amidohydrolase, EC 3.5.1.24
   glycocholate + H2O ⇌ glycine + cholate  (intracellular)
   Genes: lpl0837

2. Taurocholate amidohydrolase, EC 3.5.1.24
   H2O + Taurocholate ⇌ taurine + cholate  (intracellular)
   Genes: lpl0837

Subsystem: Primary bile acid biosynthesis